flavin biosynthesis II (archaea) in an organism or community that the file does not name
Subsystem of Generated from BioCyc Pathway/Genome Database (SystemsBioinformatics/pub-data), a genome-scale metabolic model of an organism or community that the file does not name. It holds 4 reactions and 5 genes.
The model file names no subsystems; reactions are grouped by the subsystem or pathway that their identifiers have in BiGG, VMH, KEGG or MetaCyc, so a group may be only a fragment of its pathway.

1. ATP:FMN adenylyltransferase (FADSYN-RXN), EC 2.7.7.2
   FMN + ATP + H+ <=> FAD + diphosphate  (CCO-CYTOSOL)
   Genes: BP1754

2. 3,4-Dihydroxy-2-butanone 4-phosphate synthase (DIOHBUTANONEPSYN-RXN), EC 4.1.99.12
   D-ribulose 5-phosphate <=> H+ + formate + 1-deoxy-L-glycero-tetrulose 4-phosphate  (CCO-CYTOSOL)
   Genes: (BP3484) or (BP0471)

3. 6,7-Dimethyl-8-(1-D-ribityl)lumazine:6,7-dimethyl-8-(1-D-ribityl) (LUMAZINESYN-RXN), EC 2.5.1.78
   5-amino-6-(D-ribitylamino)uracil + 1-deoxy-L-glycero-tetrulose 4-phosphate <=> H+ + 6,7-dimethyl-8-(1-D-ribityl)lumazine + phosphate + 2 H2O  (CCO-CYTOSOL)
   Genes: BP3485

4. 6,7-Dimethyl-8-(1-D-ribityl)lumazine:6,7-dimethyl-8-(1-D-ribityl) (RIBOFLAVIN-SYN-RXN), EC 2.5.1.9
   H+ + 2 6,7-dimethyl-8-(1-D-ribityl)lumazine <=> 5-amino-6-(D-ribitylamino)uracil + riboflavin  (CCO-CYTOSOL)
   Genes: (BP2874) or (BP3485)

Genes: BP3485, BP1754, BP2874, BP3484, BP0471